1598.1606 (emmamglass/ProbioticsAndWomensHealth): Propanoate metabolism
Organism: Limosilactobacillus reuteri
4 reactions and 9 genes.
The model file names no subsystems; reactions are grouped by the subsystem or pathway that their identifiers have in BiGG, VMH, KEGG or MetaCyc, so a group may be only a fragment of its pathway.
Identifiers like lrt:LRI_1062 are KEGG genes, often of other species, which seem to stand in for this genome's matching genes.

reaction | equation | compartment | EC | gene rule | PMID
rxn00741_c: 2-Hydroxybutyrate:NAD+ oxidoreductase | 2-Hydroxybutyrate + NAD <-> 2-Oxobutyrate + NADH + H+ | cytosol | 1.1.1.27 | lrt:LRI_1062 or lrr:N134_07100 or lrr:N134_07750 or lrr:N134_04230 or lrr:N134_01005 | -
rxn01710_c: Propane-1,3-diol:NAD+ 1-oxidoreductase | Propanal + NADH + H+ <-> Optal + NAD | cytosol | 1.1.1.1, 1.1.1.202 | lre:Lreu_0030 | -
rxn28107_c: PTAALT-RXN | Propionyl-CoA + Phosphate <-> Propionyl phosphate + CoA | cytosol | 2.3.1.-, 2.3.1.222, 2.3.1.8 | lre:Lreu_0398 | -
rxn28091_c: ATP:propanoate phosphotransferase | Propionate + ATP <-> ADP + Propionyl phosphate | cytosol | 2.7.2.1, 2.7.2.15 | lrr:N134_02935 or achr:C2U31_11105 | -

Genes: lrt:LRI_1062, lrr:N134_07100, lrr:N134_07750, lrr:N134_04230, lrr:N134_01005, lre:Lreu_0030, lre:Lreu_0398, lrr:N134_02935, achr:C2U31_11105